1431450.3 (emmamglass/PATHGENN): Pyruvate metabolism
Organism: Helicobacter pylori PMSS1
6 reactions and 7 genes.
The model file names no subsystems; reactions are grouped by the subsystem or pathway that their identifiers have in BiGG, VMH, KEGG or MetaCyc, so a group may be only a fragment of its pathway.
Gene identifiers with a prefix, such as hph:HPLT_04110, appear to be sequence matches in KEGG and can belong to other species.

1. Glyoxalase Ii (rxn33079_c), EC 3.1.2.6
   (R)-S-Lactoylglutathione + H2O <=> D-Lactate + GSH + H+  (cytosol)
   Genes: hph:HPLT_04110 or crs:FQB35_10115

2. Acylphosphatase (rxn34196_c), EC 3.6.1.7
   H2O + Acetylphosphate => Phosphate + Acetate + H+  (cytosol)
   Genes: cma:Cmaq_1977

3. ATP:acetate adenylyltransferase (rxn32413_c), EC 6.2.1.1
   ATP + Acetate => Acetyl adenylate + PPi  (cytosol)
   Genes: hpp:HPP12_0399 or lok:Loa_02491

4. Acetyl Adenylate:Coa Acetyltransferase (rxn33484_c), EC 6.2.1.1
   CoA + Acetyl adenylate <=> AMP + Acetyl-CoA + H+  (cytosol)
   Genes: hpp:HPP12_0399 or lok:Loa_02491

5. (S)-Malate:(acceptor) oxidoreductase (rxn00935_c), EC 1.1.5.4
   FAD + L-Malate <=> Oxaloacetate + FADH2  (cytosol)
   Genes: hpv:HPV225_0094

6. ATP:pyruvate, water phosphotransferase (rxn33266_c), EC 2.7.9.2
   H2O + ATP + Pyruvate => Phosphate + AMP + Phosphoenolpyruvate + 3 H+  (cytosol)
   Genes: hcn:HPB14_00585

Genes: hpp:HPP12_0399, lok:Loa_02491, hph:HPLT_04110, crs:FQB35_10115, cma:Cmaq_1977, hpv:HPV225_0094, hcn:HPB14_00585